De Novo Triacylglycerol Biosynthesis TG(15:0/18:3(6Z,9Z,12Z)/22:4(7Z,10Z,13Z,16Z)) (SMP0017346, PW018221)

Organism: Homo sapiens
Category: Metabolic

Description
A triglyceride (TG, triacylglycerol, TAG, or triacylglyceride) is an ester derived from glycerol and three fatty acids. Triglycerides are the main constituents of body fat in humans and other animals, as well as vegetable fat. They are also present in the blood to enable the bidirectional transference of adipose fat and blood glucose from the liver, and are a major component of human skin oils. (Wikipedia) De novo biosynthesis of triglycerides is also known as the phosphatidic acid pathway, and it is mainly associated with the liver and adipose tissue. All membrane-localized enzymes are coloured dark green in the image. First, dihydroxyacetone phosphate (or glycerone phosphate) from glycolysis is used by the cytosolic enzyme glycerol-3-phosphate dehydrogenase [NAD(+)] to synthesize sn-glycerol 3-phosphate. Second, the mitochondrial outer membrane enzyme glycerol-3-phosphate acyltransferase esterifies an acyl-group to the sn-1 position of sn-glycerol 3-phosphate to form 1-acyl-sn-glycerol 3-phosphate (lysophosphatidic acid or LPA). The next three steps are localized to the endoplasmic reticulum membrane. The enzyme 1-acyl-sn-glycerol-3-phosphate acyltransferase converts LPA into phosphatidic acid (1,2-diacyl-sn-glycerol 3-phosphate) by esterifying an acyl-group to the sn-2 position of the glycerol backbone. Next, magnesium-dependent phosphatidate phosphatase catalyzes the conversion of phosphatidic acid into diacylglycerol. Last, the enzyme diacylglycerol O-acyltransferase synthesizes triacylglycerol from diacylglycerol and a fatty acyl-CoA.

Reactions and transport
1. NADH + Dihydroxyacetone phosphate + Hydrogen Ion => NAD + Glycerol 3-phosphate; catalyst: Glycerol-3-phosphate dehydrogenase [NAD(+)], cytoplasmic (GPD1)
2. Pentadecanoyl-CoA + Glycerol 3-phosphate => Coenzyme A + LPA(15:0/0:0); catalyst: Glycerol-3-phosphate acyltransferase 1, mitochondrial (GPAM)
3. LPA(15:0/0:0) + gamma-Linolenoyl-CoA => Coenzyme A + PA(15:0/18:3(6Z,9Z,12Z)); catalyst: 1-acyl-sn-glycerol-3-phosphate acyltransferase alpha (AGPAT1)
4. PA(15:0/18:3(6Z,9Z,12Z)) + Water => DG(15:0/18:3(6Z,9Z,12Z)/0:0) + Phosphate; catalyst: Phosphatidate phosphatase LPIN1 (LPIN1)
5. DG(15:0/18:3(6Z,9Z,12Z)/0:0) + Adrenoyl-CoA => Coenzyme A + TG(15:0/18:3(6Z,9Z,12Z)/22:4(7Z,10Z,13Z,16Z)); catalyst: Diacylglycerol O-acyltransferase 1 (DGAT1)

Linked pathways
Glycolysis via Dihydroxyacetone phosphate

Proteins
Glycerol-3-phosphate acyltransferase 1, mitochondrial (GPAM, Q9HCL2); Glycerol-3-phosphate dehydrogenase [NAD(+)], cytoplasmic (GPD1, P21695); 1-acyl-sn-glycerol-3-phosphate acyltransferase alpha (AGPAT1, Q99943); Diacylglycerol O-acyltransferase 1 (DGAT1, O75907); Phosphatidate phosphatase LPIN1 (LPIN1, Q14693)

Metabolites
Adrenoyl-CoA; Coenzyme A; DG(15:0/18:3(6Z,9Z,12Z)/0:0); Dihydroxyacetone phosphate; Glycerol 3-phosphate; Hydrogen Ion; LPA(15:0/0:0); NAD; NADH; PA(15:0/18:3(6Z,9Z,12Z)); Pentadecanoyl-CoA; Phosphate; TG(15:0/18:3(6Z,9Z,12Z)/22:4(7Z,10Z,13Z,16Z)); Water; gamma-Linolenoyl-CoA

References
PMID 18238778, PMID 21873652, PMID 16214399, PMID 8944226, PMID 24549054, PMID 7772607, PMID 14702039, PMID 17974005